One subsystem of miBC2022_Adlercreutzia_aquisgranensis_DSM108611-draft (thh32/MiMiC2), a genome-scale metabolic model of an organism or community that the file does not name: 20 reactions and 3 genes.

1. (3R)-3-Hydroxypalmitoyl-[acyl-carrier-protein]:NADP+ oxidoreductase, EC 2.3.1.86
   NADP + R-3-hydroxypalmitoyl-acyl-carrierprotein- <=> H+ + NADPH + 3-oxohexadecanoyl-acp  (cytosol)
   Genes: NODE_2_length_231501_cov_405.541759_181802_183490 or NODE_3_length_224018_cov_390.624977_219546_221111

2. (3R)-3-Hydroxyhexanoyl-[acyl-carrier-protein]:NADP+ oxidoreductase, EC 2.3.1.86
   NADP + D-3-Hydroxyhexanoyl-[acp] <=> H+ + NADPH + 3-Oxohexanoyl-[acp]  (cytosol)
   Genes: NODE_2_length_231501_cov_405.541759_181802_183490 or NODE_3_length_224018_cov_390.624977_219546_221111

3. (3R)-3-Hydroxybutanoyl-[acyl-carrier protein]:NADP+ oxidoreductase, EC 2.3.1.86
   NADP + (R)-3-Hydroxybutanoyl-[acyl-carrier protein] <=> H+ + NADPH + Acetoacetyl-ACP  (cytosol)
   Genes: NODE_2_length_231501_cov_405.541759_181802_183490 or NODE_3_length_224018_cov_390.624977_219546_221111

4. (3R)-3-Hydroxydodecanoyl-[acyl-carrier-protein]:NADP+ oxidoreductase, EC 2.3.1.86
   NADP + D-3-Hydroxydodecanoyl-[acp] <=> H+ + NADPH + 3-oxododecanoyl-acp  (cytosol)
   Genes: NODE_2_length_231501_cov_405.541759_181802_183490 or NODE_3_length_224018_cov_390.624977_219546_221111

5. (3R)-3-Hydroxyoctanoyl-[acyl-carrier-protein]:NADP+ oxidoreductase, EC 2.3.1.86
   NADP + (R)-3-Hydroxyoctanoyl-[acyl-carrier protein] <=> H+ + NADPH + 3-oxooctanoyl-acp  (cytosol)
   Genes: NODE_2_length_231501_cov_405.541759_181802_183490 or NODE_3_length_224018_cov_390.624977_219546_221111

6. (3R)-3-Hydroxytetradecanoyl-[acyl-carrier-protein]:NADP+ oxidoreductase, EC 2.3.1.86
   NADP + HMA <=> H+ + NADPH + 3-oxotetradecanoyl-acp  (cytosol)
   Genes: NODE_2_length_231501_cov_405.541759_181802_183490 or NODE_3_length_224018_cov_390.624977_219546_221111

7. Octanoyl-[acyl-carrier protein]:malonyl-[acyl-carrier-protein] C-acyltransferase (decarboxylating), EC 2.3.1.86
   H+ + Octanoyl-ACP + Malonyl-acyl-carrierprotein- => CO2 + 3-oxodecanoyl-acp + ACP  (cytosol)
   Genes: NODE_2_length_231501_cov_405.541759_181802_183490 or NODE_3_length_224018_cov_390.624977_219546_221111

8. (3R)-3-Hydroxydecanoyl-[acyl-carrier-protein]:NADP+ oxidoreductase, EC 2.3.1.86
   H+ + NADPH + 3-oxodecanoyl-acp => NADP + (R)-3-Hydroxydecanoyl-[acyl-carrier protein]  (cytosol)
   Genes: NODE_2_length_231501_cov_405.541759_181802_183490 or NODE_3_length_224018_cov_390.624977_219546_221111

9. Tetradecanoyl-[acyl-carrier protein]:malonyl-[acyl-carrier-protein] C-acyltransferase (decarboxylating), EC 2.3.1.86
   H+ + Myristoyl-ACP + Malonyl-acyl-carrierprotein- => CO2 + 3-oxohexadecanoyl-acp + ACP  (cytosol)
   Genes: NODE_2_length_231501_cov_405.541759_181802_183490 or NODE_3_length_224018_cov_390.624977_219546_221111

10. dodecanoyl-[acyl-carrier-protein]:malonyl-[acyl-carrier-protein] C-acyltransferase (decarboxylating), EC 2.3.1.86
   H+ + Dodecanoyl-ACP + Malonyl-acyl-carrierprotein- => CO2 + 3-oxotetradecanoyl-acp + ACP  (cytosol)
   Genes: NODE_2_length_231501_cov_405.541759_181802_183490 or NODE_3_length_224018_cov_390.624977_219546_221111

11. butyryl-[acyl-carrier protein]:malonyl-[acyl-carrier-protein] C-acyltransferase (decarboxylating), EC 2.3.1.86
   H+ + Butyryl-ACP + Malonyl-acyl-carrierprotein- => CO2 + 3-Oxohexanoyl-[acp] + ACP  (cytosol)
   Genes: NODE_2_length_231501_cov_405.541759_181802_183490 or NODE_3_length_224018_cov_390.624977_219546_221111

12. Acyl-[acyl-carrier-protein]:malonyl-[acyl-carrier-protein] C-acyltransferase (decarboxylating), EC 2.3.1.86
   H+ + Malonyl-acyl-carrierprotein- + Acetyl-ACP => CO2 + Acetoacetyl-ACP + ACP  (cytosol)
   Genes: NODE_2_length_231501_cov_405.541759_181802_183490 or NODE_3_length_224018_cov_390.624977_219546_221111

13. Decanoyl-[acyl-carrier protein]:malonyl-[acyl-carrier-protein] C-acyltransferase (decarboxylating), EC 2.3.1.86
   H+ + Decanoyl-ACP + Malonyl-acyl-carrierprotein- => CO2 + 3-oxododecanoyl-acp + ACP  (cytosol)
   Genes: NODE_2_length_231501_cov_405.541759_181802_183490 or NODE_3_length_224018_cov_390.624977_219546_221111

14. hexanoyl-[acyl-carrier protein]:malonyl-[acyl-carrier-protein] C-acyltransferase (decarboxylating), EC 2.3.1.86
   H+ + Hexanoyl-ACP + Malonyl-acyl-carrierprotein- => CO2 + 3-oxooctanoyl-acp + ACP  (cytosol)
   Genes: NODE_2_length_231501_cov_405.541759_181802_183490 or NODE_3_length_224018_cov_390.624977_219546_221111

15. Dodecanoyl-[acyl-carrier-protein] hydrolase, EC 3.1.2.21
   H2O + Dodecanoyl-ACP => H+ + ACP + ddca  (cytosol)
   Genes: NODE_6_length_162933_cov_400.537518_15612_18230

16. fatty-acyl-ACP hydrolase, EC 3.1.2.14
   H2O + Decanoyl-ACP => H+ + ACP + Decanoate  (cytosol)

17. fatty-acyl-ACP hydrolase, EC 3.1.2.14
   H2O + Myristoyl-ACP => H+ + ACP + Myristic acid  (cytosol)

18. fatty-acyl-ACP hydrolase, EC 3.1.2.14
   H2O + Octanoyl-ACP => H+ + ACP + octanoate  (cytosol)

19. fatty-acyl-ACP hydrolase, EC 3.1.2.14
   H2O + Octadecanoyl-ACP => H+ + ACP + ocdca  (cytosol)

20. RXN-9548, EC 3.1.2.14
   H2O + Stearoyl-[acyl-carrier protein] => H+ + ACP + ocdca  (cytosol)

Subsystem: petroselinate biosynthesis